Path2Models BMID000000141013: Ethylbenzene degradation
Organism: Yersinia pestis bv. Antiqua (strain Antiqua)
2 reactions and 4 genes.
The model assigns no subsystems; reactions are grouped by the KEGG pathway of their KEGG reaction, so a group may be only a fragment of its pathway. Arrows are two-way because the pipeline did not curate directions.

reaction | equation | compartment | EC | gene rule | PMID
R05506 | CoA + 3-oxo-3-phenylpropionyl-CoA <=> acetyl-CoA(4-) + benzoyl-CoA | intracellular | 2.3.1.-, 2.3.1.16 | YPA_2098 or YPA_3437 or YPA_3426 | -
R05440 | H(+) + NADH(2-) + ethylbenzene + dioxygen <=> cis-1,2-dihydro-3-ethylcatechol + NAD(+) | intracellular | 1.14.12.- | YPA_0338 | -

Genes: YPA_2098, YPA_3437, YPA_3426, YPA_0338